# Sulfur cycle - Oxalobacter aliiformigenes
KEGG pathway oal01320
Organism: Oxalobacter aliiformigenes (Prokaryotes > Bacteria > Betaproteobacteria > Oxalobacter)
The steps and any description are KEGG's general ones. This genome's genes are matched to them by orthology.
Class: Pathway map

[Reactions]
  Hydrogen sulfide => L-Cysteine. O-Acetyl-L-serine + Hydrogen sulfide <=> L-Cysteine + Acetate (R00897, EC 2.5.1.47). Catalysed by cysteine synthase: cysK (NB647_04775).

[Modules complete in this genome]
  Cysteine biosynthesis, serine => cysteine (M00021)
